Ubiquinone and other terpenoid-quinone biosynthesis in an organism or community that the file does not name
Subsystem of model_Cparapsilosis_Clean (Jeong-Ih-Shin/polymicrobial-otitis-gem), a genome-scale metabolic model of an organism or community that the file does not name. It holds 23 reactions and 16 genes.

1. all-trans-Hexaprenyl diphosphate + 4-Hydroxybenzoate <=> 3-Hexaprenyl-4-hydroxybenzoate + Diphosphate, EC 2.5.1.39
   C01230_all-trans-Hexaprenyl diphosphate + C00156_4-Hydroxybenzoate <=> C13425_3-Hexaprenyl-4-hydroxybenzoate + C00013_Diphosphate  (cytoplasmic)
   Genes: CPAR2_200190

2. all-trans-Nonaprenyl diphosphate + 4-Hydroxybenzoate <=> Diphosphate + 3-Nonaprenyl-4-hydroxybenzoate, EC 2.5.1.39
   C04145_all-trans-Nonaprenyl diphosphate + C00156_4-Hydroxybenzoate <=> C03885_3-Nonaprenyl-4-hydroxybenzoate + C00013_Diphosphate  (cytoplasmic)
   Genes: CPAR2_200190

3. Chorismate => 4-Hydroxybenzoate + Pyruvate, EC 4.1.3.40
   C00251_Chorismate => C00156_4-Hydroxybenzoate + C00022_Pyruvate  (mitochondria)

4. all-trans-Nonaprenyl diphosphate + 4-Hydroxybenzoate => 4-Hydroxy-3-Nonaprenylbenzoate + Diphosphate, EC 2.5.1.39
   C00156_4-Hydroxybenzoate + C04145_all-trans-Nonaprenyl diphosphate => C00013_Diphosphate + C03885_3-Nonaprenyl-4-hydroxybenzoate  (mitochondria)
   Genes: CPAR2_200190

5. 4-Hydroxy-3-Nonaprenylbenzoate + Oxygen => 3-Nonaprenyl-4,5-dihydroxybenzoate
   C00005_NADPH + C00007_Oxygen + C03885_3-Nonaprenyl-4-hydroxybenzoate => C00001 + M8411_3,4-dihydroxy-5-all-trans-nonaprenylbenzoate + C00006_NADP+  (mitochondria)
   Genes: CPAR2_108790

6. 2-Hexaprenyl-6-methoxyphenol + Oxygen <=> 2-Hexaprenyl-6-methoxy-1,4-benzoquinone + H2O
   C05802_2-Hexaprenyl-6-methoxyphenol + C00007_Oxygen <=> C00001 + C05803_2-Hexaprenyl-6-methoxy-1,4-benzoquinone  (mitochondria)

7. 2-Hexaprenyl-6-methoxy-1,4-benzoquinone + S-Adenosyl-L-methionine <=> 2-Hexaprenyl-3-methyl-6-methoxy-1,4-benzoquinone + S-Adenosyl-L-homocysteine, EC 2.1.1.201
   C00019_S-Adenosyl-L-methionine + C05803_2-Hexaprenyl-6-methoxy-1,4-benzoquinone <=> C00021_S-Adenosyl-L-homocysteine + C05804_2-Hexaprenyl-3-methyl-6-methoxy-1,4-benzoquinone  (mitochondria)
   Genes: CPAR2_402580 or CPAR2_209250

8. S-Adenosyl-L-methionine + 3-Demethylubiquinone-9 <=> S-Adenosyl-L-homocysteine + Ubiquinone-9, EC 2.1.1.64
   C03226_3-Demethylubiquinone-9 + C00019_S-Adenosyl-L-methionine <=> C00021_S-Adenosyl-L-homocysteine + C01967_Ubiquinone-9  (mitochondria)
   Genes: CPAR2_602300

9. 2-Hexaprenyl-3-methyl-5-hydroxy-6-methoxy-1,4-benzoquinone + S-Adenosyl-L-methionine <=> Ubiquinone-6 + S-Adenosyl-L-homocysteine, EC 2.1.1.64
   C05805_2-Hexaprenyl-3-methyl-5-hydroxy-6-methoxy-1,4-benzoquinone + C00019_S-Adenosyl-L-methionine <=> C00021_S-Adenosyl-L-homocysteine + C17568_Ubiquinone-6  (mitochondria)
   Genes: CPAR2_602300

10. 2-Octaprenyl-3-methyl-5-hydroxy-6-methoxy-1,4-benzoquinone + S-Adenosyl-L-methionine <=> Ubiquinone-8 + S-Adenosyl-L-homocysteine, EC 2.1.1.64
   C05815_2-Octaprenyl-3-methyl-5-hydroxy-6-methoxy-1,4-benzoquinone + C00019_S-Adenosyl-L-methionine <=> C17569_Ubiquinone-8 + C00021_S-Adenosyl-L-homocysteine  (mitochondria)
   Genes: CPAR2_602300

11. S-Adenosyl-L-methionine + 3-Hexaprenyl-4,5-dihydroxybenzoate <=> S-Adenosyl-L-homocysteine + 3-Hexaprenyl-4-hydroxy-5-methoxybenzoate + H+, EC 2.1.1.114
   C05200_3-Hexaprenyl-4,5-dihydroxybenzoate + C00019_S-Adenosyl-L-methionine <=> C00021_S-Adenosyl-L-homocysteine + C05313_3-Hexaprenyl-4-hydroxy-5-methoxybenzoate  (mitochondria)
   Genes: CPAR2_602300

12. 3-Nonaprenyl-4,5-dihydroxybenzoate + S-Adenosyl-L-methionine => 3-methoxy-4-hydroxy-5-all-trans-nonaprenylbenzoate + S-Adenosyl-L-homocysteine, EC 2.1.1.114
   M8411_3,4-dihydroxy-5-all-trans-nonaprenylbenzoate + C00019_S-Adenosyl-L-methionine => C00021_S-Adenosyl-L-homocysteine + M8412_3-methoxy-4-hydroxy-5-all-trans-nonaprenylbenzoate  (mitochondria)
   Genes: CPAR2_602300

13. 3-methoxy-4-hydroxy-5-all-trans-nonaprenylbenzoate + H+ => 2-methoxy-6-(all-trans-nonaprenyl)phenol + CO2
   C00080_H+ + M8412_3-methoxy-4-hydroxy-5-all-trans-nonaprenylbenzoate => C00011 + M8413_2-methoxy-6-(all-trans-nonaprenyl)phenol  (mitochondria)

14. 2-methoxy-6-(all-trans-nonaprenyl)phenol + Oxygen => 2-methoxy-6-all trans-nonaprenyl-1,4-benzoquinone + H2O
   C00005_NADPH + C00007_Oxygen + C00080_H+ + M8413_2-methoxy-6-(all-trans-nonaprenyl)phenol => C00001 + C00006_NADP+ + M8414_2-methoxy-6-all trans-nonaprenyl-1,4-benzoquinol  (mitochondria)

15. 2-methoxy-6-all trans-nonaprenyl-1,4-benzoquinol + S-Adenosyl-L-methionine => 6-methoxy-3-methyl-2-all-trans-nonaprenyl-1,4-benzoquinol + S-Adenosyl-L-homocysteine, EC 2.1.1.201
   C00019_S-Adenosyl-L-methionine + M8414_2-methoxy-6-all trans-nonaprenyl-1,4-benzoquinol => C00021_S-Adenosyl-L-homocysteine + M8415_6-methoxy-3-methyl-2-all-trans-nonaprenyl-1,4-benzoquinol  (mitochondria)
   Genes: CPAR2_209250

16. 6-methoxy-3-methyl-2-all-trans-nonaprenyl-1,4-benzoquinol + Reduced acceptor + Oxygen => 3-Demethylubiquinone-9 + Acceptor + H2O, EC 1.14.99.60
   C00007_Oxygen + M8415_6-methoxy-3-methyl-2-all-trans-nonaprenyl-1,4-benzoquinol => C03226_3-Demethylubiquinone-9 + C00001  (mitochondria)
   Genes: CPAR2_303330

17. S-Adenosyl-L-methionine + 3-Demethylubiquinone-9 => S-Adenosyl-L-homocysteine + Ubiquinone-9, EC 2.1.1.64
   C03226_3-Demethylubiquinone-9 + C00019_S-Adenosyl-L-methionine => C00021_S-Adenosyl-L-homocysteine + C01967_Ubiquinone-9  (mitochondria)
   Genes: CPAR2_602300

18. 2-Octaprenyl-6-methoxy-1,4-benzoquinone + S-Adenosyl-L-methionine => 2-Octaprenyl-3-methyl-6-methoxy-1,4-benzoquinone + S-Adenosyl-L-homocysteine, EC 2.1.1.201
   C05813_2-Octaprenyl-6-methoxy-1,4-benzoquinone + C00019_S-Adenosyl-L-methionine => C00021_S-Adenosyl-L-homocysteine + C05814_2-Octaprenyl-3-methyl-6-methoxy-1,4-benzoquinone  (mitochondria)
   Genes: CPAR2_402580 or CPAR2_209250

19. 2-Hexaprenyl-6-methoxyphenol + Oxygen <=> 2-Hexaprenyl-6-methoxy-1,4-benzoquinone + H2O
   C05802_2-Hexaprenyl-6-methoxyphenol + C00007_Oxygen <=> C05803_2-Hexaprenyl-6-methoxy-1,4-benzoquinone + C00001  (cytoplasmic)

20. 2-Hexaprenyl-3-methyl-6-methoxy-1,4-benzoquinone + Reduced acceptor + Oxygen <=> 2-Hexaprenyl-3-methyl-5-hydroxy-6-methoxy-1,4-benzoquinone + Acceptor + H2O, EC 1.14.99.60
   C00007_Oxygen + C05804_2-Hexaprenyl-3-methyl-6-methoxy-1,4-benzoquinone + 2 C00080_H+ <=> C05805_2-Hexaprenyl-3-methyl-5-hydroxy-6-methoxy-1,4-benzoquinone + C00001  (cytoplasmic)

21. all-trans-Octaprenyl diphosphate + 4-Hydroxybenzoate => 3-Octaprenyl-4-hydroxybenzoate + Diphosphate, EC 2.5.1.39
   C04146_all-trans-Octaprenyl diphosphate + C00156_4-Hydroxybenzoate => C00013_Diphosphate + C05809_3-Octaprenyl-4-hydroxybenzoate  (cytoplasmic)
   Genes: CPAR2_200190

22. L-Tyrosine + 2-Oxoglutarate <=> 3-(4-Hydroxyphenyl)pyruvate + L-Glutamate, EC 2.6.1.57, 2.6.1.5, 2.6.1.1, 2.6.1.9
   C00082_L-Tyrosine + C00026_2-Oxoglutarate <=> C01179_3-(4-Hydroxyphenyl)pyruvate + C00025_L-Glutamate  (cytoplasmic)
   Genes: CPAR2_206490 or CPAR2_500520 or CPAR2_213450 or CPAR2_603290 or CPAR2_701830 or CPAR2_402380 or CPAR2_400400

23. Phylloquinone + NADH + H+ <=> Phylloquinol + NAD+, EC 1.6.5.2
   C00004_NADH + C00080_H+ + C02059_Phylloquinone <=> C03313_Phylloquinol + C00003_NAD+  (cytoplasmic)
   Genes: CPAR2_406810 or CPAR2_204150 or CPAR2_406830